Reactions with no subsystem in Komagataella phaffii GS115 (part 34 of 129)
Subsystem of modelPP_EST (edkerk/pcSecYeastSpecies), a genome-scale metabolic model of Komagataella phaffii GS115. It holds 18090 reactions and 849 genes.

reaction | equation | compartment | EC | gene rule | PMID
r_PAS_chr2-2_0092_subunit_degradation | 96 H2O + 96 ATP + PAS_chr2-2_0092_subunit → 96 H+ + 96 Phosphate + L-Glutamine + 11 L-Glutamate + 96 ADP + 3 L-Methionine + L-Serine + 3 L-Alanine + 4 L-Aspartate + 3 Glycine + 4 L-Asparagine + 5 L-Arginine + L-Tryptophan + 2 L-Phenylalanine + 9 L-Lysine + 3 L-Tyrosine + 3 L-Threonine + 6 L-Leucine + 3 L-Valine + 7 L-Proline + 6 L-Isoleucine | cytoplasm | - | - | -
PAS_chr2-2_0092_COPII_normal_ERGL1A_sec_Sec12p_Sar1p_Sec23p_Sec24p_Erv29p_Bet1p_Bos1p_complex: PAS_chr2-2_0092_s_COPII_normal_ERGL1A_sec_Sec12p_Sar1p_Sec23p_Sec24p_Erv29p_Bet1p_Bos1p_complex Pre budding complex forming for soluble proteins | H2O + GTP + PAS_chr2-2_0092 → Phosphate + H+ + GDP + PAS_chr2-2_0092_COP_coated | endoplasmic reticulum | - | - | -
PAS_chr2-2_0092_COPII_normal_ERGL1A_sec_Sec12p_Sar1p_Shl23p_Lst1p_Erv29p_Bet1p_Bos1p_complex: PAS_chr2-2_0092_s_COPII_normal_ERGL1A_sec_Sec12p_Sar1p_Shl23p_Lst1p_Erv29p_Bet1p_Bos1p_complex Pre budding complex forming for soluble proteins | H2O + GTP + PAS_chr2-2_0092 → Phosphate + H+ + GDP + PAS_chr2-2_0092_COP_coated | endoplasmic reticulum | - | - | -
PAS_chr2-2_0092_Mature: PAS_chr2-2_0092 Mature | PAS_chr2-2_0092 → PAS_chr2-2_0092_mature | Golgi | - | - | -
PAS_chr2-2_0094_degradation_misfolding_c | PAS_chr2-2_0094_misfolding → PAS_chr2-2_0094_subunit | cytoplasm | - | - | -
r_PAS_chr2-2_0094_subunit_degradation | 1331 H2O + 1331 ATP + PAS_chr2-2_0094_subunit → 1331 H+ + 1331 Phosphate + 42 L-Glutamine + 60 L-Glutamate + 1331 ADP + 25 L-Methionine + 88 L-Serine + 68 L-Alanine + 56 L-Aspartate + 52 Glycine + 60 L-Asparagine + 50 L-Arginine + 17 L-Tryptophan + 58 L-Phenylalanine + 64 L-Lysine + 48 L-Tyrosine + 46 L-Threonine + 14 L-Cysteine + 90 L-Leucine + 18 L-Histidine + 74 L-Valine + 45 L-Proline + 50 L-Isoleucine | cytoplasm | - | - | -
PAS_chr2-2_0094_GLOG_Golgi_O_linked_manosylation_I_sec_KTR_complex: PAS chr2-2 0094 OG M1 GLOG Golgi O linked manosylation I sec KTR complex | 4 GDP-D-mannose + PAS_chr2-2_0094_OG_M1 → 4 GDP + PAS_chr2-2_0094_OG_M1_GOG_G1 | Golgi | - | - | -
PAS_chr2-2_0094_Mature: PAS_chr2-2_0094_OG_M1_GOG_G1 Mature | PAS_chr2-2_0094_OG_M1_GOG_G1 → PAS_chr2-2_0094_OG_M1_GOG_G1_mature | Golgi | - | - | -
PAS_chr2-2_0101_misfold_ERAD_sec_Kar2p_complex: PAS chr2-2 0101 ERAD misfold sec Kar2p complex | 17 ATP + 17 H2O + PAS_chr2-2_0101 → 17 ADP + 17 Phosphate + 17 H+ + PAS_chr2-2_0101_misf | endoplasmic reticulum | - | - | -
PAS_chr2-2_0101_ERAD2B | PAS_chr2-2_0101_misf → PAS_chr2-2_0101_misf_G1 | endoplasmic reticulum | - | - | -
PAS_chr2-2_0101_ERAD3B: PAS_chr2-2_0101_ER no real function3 | PAS_chr2-2_0101_misf_G1 → PAS_chr2-2_0101_misf_G2 | endoplasmic reticulum | - | - | -
PAS_chr2-2_0101_ERAD4B: PAS_chr2-2_0101_ER no real function4 | PAS_chr2-2_0101_misf_G2 → PAS_chr2-2_0101_misf_G3 | endoplasmic reticulum | - | - | -
PAS_chr2-2_0101_ERAD5B: PAS chr2-2 0101 GPImisfoldII | PAS_chr2-2_0101_misf_G3 → PAS_chr2-2_0101_misf_G4 | endoplasmic reticulum | - | - | -
PAS_chr2-2_0101_ERADL_sec_Ubc6p_Ubc7p_Yos9p_Hrd1p_Hrd3p_Der1p_Usa1p_complex: PAS_chr2-2_0101_Survaliancecplx formation of misfoled protein_Yos9p_Hrd3p_Hrd1p_Usa1p_Der1p | PAS_chr2-2_0101_misf_G4 → PAS_chr2-2_0101_misf_G5 | endoplasmic reticulum | - | - | -
PAS_chr2-2_0101_cycle_accumulation | PAS_chr2-2_0101_misf → PAS_chr2-2_0101_misf2 | endoplasmic reticulum | - | - | -
PAS_chr2-2_0101_cycle_accumulation_sec_acc_Kar2p_complex: PAS chr2-2 0101 cycle accumulation sec acc kar2p complex | 170 ATP + 170 H2O + PAS_chr2-2_0101_misf2 → 170 ADP + 170 Phosphate + 170 H+ + PAS_chr2-2_0101_misfolding_acc | endoplasmic reticulum | - | - | -
PAS_chr2-2_0101_ERAD7C_sec_Dsk2p_Rad23p_Uba1p_complex: PAS chr2-2 0101 ERAD sec Dsk2p Rad23p Uba1p complex | PAS_chr2-2_0101_misf_G6 → PAS_chr2-2_0101_misfolding | cytoplasm | - | - | -
PAS_chr2-2_0101_degradation_misfolding_c | PAS_chr2-2_0101_misfolding → PAS_chr2-2_0101_subunit | cytoplasm | - | - | -
r_PAS_chr2-2_0101_subunit_degradation | 860 H2O + 860 ATP + PAS_chr2-2_0101_subunit → 860 H+ + 860 Phosphate + 21 L-Glutamine + 23 L-Glutamate + 860 ADP + 18 L-Methionine + 61 L-Serine + 43 L-Alanine + 37 L-Aspartate + 47 Glycine + 30 L-Asparagine + 17 L-Arginine + 12 L-Tryptophan + 42 L-Phenylalanine + 26 L-Lysine + 13 L-Tyrosine + 39 L-Threonine + 8 L-Cysteine + 82 L-Leucine + 11 L-Histidine + 47 L-Valine + 25 L-Proline + 61 L-Isoleucine | cytoplasm | - | - | -
PAS_chr2-2_0101_COPII_TransM_ERGL1B_sec_Sec12p_Sar1p_Sec23p_Sec24p_Bet1p_Bos1p_complex: PAS_chr2-2_0101_COPII_TransM_ERGL1B_sec_Sec12p_Sar1p_Sec23p_Sec24p_Bet1p_Bos1p_complex Pre budding complex forming for soluble proteins | H2O + GTP + PAS_chr2-2_0101 → Phosphate + H+ + GDP + PAS_chr2-2_0101_COP_coated | endoplasmic reticulum | - | - | -
PAS_chr2-2_0101_COPII_TransM_ERGL1B_sec_Sec12p_Sar1p_Shl23p_Lst1p_Bet1p_Bos1p_complex: PAS_chr2-2_0101_COPII_TransM_ERGL1B_sec_Sec12p_Sar1p_Shl23p_Lst1p_Bet1p_Bos1p_complex Pre budding complex forming for soluble proteins | H2O + GTP + PAS_chr2-2_0101 → Phosphate + H+ + GDP + PAS_chr2-2_0101_COP_coated | endoplasmic reticulum | - | - | -
PAS_chr2-2_0101_Mature: PAS_chr2-2_0101 Mature | PAS_chr2-2_0101 → PAS_chr2-2_0101_mature | Golgi | - | - | -
PAS_chr2-2_0104_folding_n: PAS_chr2-2_0104 folding into n | PAS_chr2-2_0104_peptide → PAS_chr2-2_0104_folding | nucleus | - | - | -
PAS_chr2-2_0104_misfold_n: PAS_chr2-2_0104 Misfolding | PAS_chr2-2_0104_folding → PAS_chr2-2_0104_misfolding | nucleus | - | - | -
PAS_chr2-2_0104_degradation_misfolding_n: PAS_chr2-2_0104 Misfolding | PAS_chr2-2_0104_misfolding → PAS_chr2-2_0104_subunit | nucleus | - | - | -
PAS_chr2-2_0105_degradation_misfolding_c | PAS_chr2-2_0105_misfolding → PAS_chr2-2_0105_subunit | cytoplasm | - | - | -
r_PAS_chr2-2_0105_subunit_degradation | 488 H2O + 488 ATP + PAS_chr2-2_0105_subunit → 488 H+ + 488 Phosphate + 17 L-Glutamine + 30 L-Glutamate + 488 ADP + 7 L-Methionine + 25 L-Serine + 9 L-Alanine + 19 L-Aspartate + 18 Glycine + 24 L-Asparagine + 19 L-Arginine + 9 L-Tryptophan + 29 L-Phenylalanine + 21 L-Lysine + 26 L-Tyrosine + 18 L-Threonine + 9 L-Cysteine + 33 L-Leucine + 10 L-Histidine + 15 L-Valine + 18 L-Proline + 21 L-Isoleucine | cytoplasm | - | - | -
PAS_chr2-2_0105_GLOG_Golgi_O_linked_manosylation_I_sec_KTR_complex: PAS chr2-2 0105 OG M1 GLOG Golgi O linked manosylation I sec KTR complex | 2 GDP-D-mannose + PAS_chr2-2_0105_OG_M1 → 2 GDP + PAS_chr2-2_0105_OG_M1_GOG_G1 | Golgi | - | - | -
PAS_chr2-2_0105_Mature: PAS_chr2-2_0105_OG_M1_GOG_G1 Mature | PAS_chr2-2_0105_OG_M1_GOG_G1 → PAS_chr2-2_0105_OG_M1_GOG_G1_mature | Golgi | - | - | -
PAS_chr2-2_0105_transportFromGolgiToOthercompartment: PAS chr2-2 0105 OG M1 GOG G1 mature transportFromGolgiToOthercompartment | PAS_chr2-2_0105_OG_M1_GOG_G1_mature → PAS_chr2-2_0105_folding | Golgi | - | - | -
PAS_chr2-2_0107_degradation_misfolding_c | PAS_chr2-2_0107_misfolding → PAS_chr2-2_0107_subunit | cytoplasm | - | - | -
r_PAS_chr2-2_0107_subunit_degradation | 365 H2O + 365 ATP + PAS_chr2-2_0107_subunit → 365 H+ + 365 Phosphate + 11 L-Glutamine + 21 L-Glutamate + 365 ADP + 3 L-Methionine + 27 L-Serine + 9 L-Alanine + 23 L-Aspartate + 14 Glycine + 16 L-Asparagine + 12 L-Arginine + 5 L-Tryptophan + 17 L-Phenylalanine + 15 L-Lysine + 10 L-Tyrosine + 10 L-Threonine + 3 L-Cysteine + 32 L-Leucine + 8 L-Histidine + 16 L-Valine + 10 L-Proline + 20 L-Isoleucine | cytoplasm | - | - | -
PAS_chr2-2_0107_GLNG_Golgi_N_linked_glycosylation_I_sec_Och1p_complex: PAS chr2-2 0107 M8 GLNG Golgi N linked glycosylation I sec Och1p complex | GDP-D-mannose + PAS_chr2-2_0107_M8 → GDP + PAS_chr2-2_0107_M8_GNG_G1 | Golgi | - | - | -
PAS_chr2-2_0107_GLNG_Golgi_N_linked_glycosylation_II_sec_MPOLI_complex: PAS chr2-2 0107 M8 GLNG Golgi N linked glycosylation II sec MPOLI complex | 1.8 GDP-D-mannose + PAS_chr2-2_0107_M8_GNG_G1 → 1.8 GDP + PAS_chr2-2_0107_M8_GNG_G2 | Golgi | - | - | -
PAS_chr2-2_0107_GLNG_Golgi_N_linked_glycosylation_III_sec_MPoLII_complex: PAS chr2-2 0107 M8 GLNG Golgi N linked glycosylation III sec MPoLII complex | 6 GDP-D-mannose + PAS_chr2-2_0107_M8_GNG_G2 → 6 GDP + PAS_chr2-2_0107_M8_GNG_G3 | Golgi | - | - | -
PAS_chr2-2_0107_GLNG_Golgi_N_linked_glycosylation_II_sec_Mnn2pA_complex: PAS chr2-2 0107 M8 GLNG Golgi N linked glycosylation II sec Mnn2pA complex | 0.2 GDP-D-mannose + PAS_chr2-2_0107_M8_GNG_G3 → 0.2 GDP + PAS_chr2-2_0107_M8_GNG_G4 | Golgi | - | - | -
PAS_chr2-2_0107_Mature: PAS_chr2-2_0107_M8_GNG_G4 Mature | PAS_chr2-2_0107_M8_GNG_G4 → PAS_chr2-2_0107_M8_GNG_G4_mature | Golgi | - | - | -
PAS_chr2-2_0107_GLNG_Golgi_N_linked_glycosylation_II_sec_Mnn2pB_complex: PAS chr2-2 0107 M8 GLNG Golgi N linked glycosylation II sec Mnn2pB complex | 0.2 GDP-D-mannose + PAS_chr2-2_0107_M8_GNG_G3 → 0.2 GDP + PAS_chr2-2_0107_M8_GNG_G4 | Golgi | - | - | -
PAS_chr2-2_0107_GLNG_Golgi_N_linked_glycosylation_II_sec_Mnn2pC_complex: PAS chr2-2 0107 M8 GLNG Golgi N linked glycosylation II sec Mnn2pC complex | 0.2 GDP-D-mannose + PAS_chr2-2_0107_M8_GNG_G3 → 0.2 GDP + PAS_chr2-2_0107_M8_GNG_G4 | Golgi | - | - | -
PAS_chr2-2_0111_folding_m: PAS_chr2-2_0111 folding into m | PAS_chr2-2_0111_peptide → PAS_chr2-2_0111_folding | mitochondrion | - | - | -
PAS_chr2-2_0111_misfold_m: PAS_chr2-2_0111 Misfolding | PAS_chr2-2_0111_folding → PAS_chr2-2_0111_misfolding | mitochondrion | - | - | -
PAS_chr2-2_0111_degradation_misfolding_m: PAS_chr2-2_0111 Misfolding | PAS_chr2-2_0111_misfolding → PAS_chr2-2_0111_subunit | mitochondrion | - | - | -
PAS_chr2-2_0119_folding_m: PAS_chr2-2_0119 folding into m | PAS_chr2-2_0119_peptide → PAS_chr2-2_0119_folding | mitochondrion | - | - | -
PAS_chr2-2_0119_misfold_m: PAS_chr2-2_0119 Misfolding | PAS_chr2-2_0119_folding → PAS_chr2-2_0119_misfolding | mitochondrion | - | - | -
PAS_chr2-2_0119_degradation_misfolding_m: PAS_chr2-2_0119 Misfolding | PAS_chr2-2_0119_misfolding → PAS_chr2-2_0119_subunit | mitochondrion | - | - | -
PAS_chr2-2_0125_degradation_misfolding_c | PAS_chr2-2_0125_misfolding → PAS_chr2-2_0125_subunit | cytoplasm | - | - | -
r_PAS_chr2-2_0125_subunit_degradation | 509 H2O + 509 ATP + PAS_chr2-2_0125_subunit → 509 H+ + 509 Phosphate + 15 L-Glutamine + 23 L-Glutamate + 509 ADP + 11 L-Methionine + 27 L-Serine + 18 L-Alanine + 22 L-Aspartate + 15 Glycine + 29 L-Asparagine + 14 L-Arginine + 4 L-Tryptophan + 27 L-Phenylalanine + 23 L-Lysine + 22 L-Tyrosine + 19 L-Threonine + 3 L-Cysteine + 44 L-Leucine + 11 L-Histidine + 19 L-Valine + 19 L-Proline + 28 L-Isoleucine | cytoplasm | - | - | -
PAS_chr2-2_0125_GLOG_Golgi_O_linked_manosylation_I_sec_KTR_complex: PAS chr2-2 0125 OG M1 GLOG Golgi O linked manosylation I sec KTR complex | 2 GDP-D-mannose + PAS_chr2-2_0125_OG_M1 → 2 GDP + PAS_chr2-2_0125_OG_M1_GOG_G1 | Golgi | - | - | -
PAS_chr2-2_0125_Mature: PAS_chr2-2_0125_OG_M1_GOG_G1 Mature | PAS_chr2-2_0125_OG_M1_GOG_G1 → PAS_chr2-2_0125_OG_M1_GOG_G1_mature | Golgi | - | - | -
PAS_chr2-2_0127_folding_m: PAS_chr2-2_0127 folding into m | PAS_chr2-2_0127_peptide → PAS_chr2-2_0127_folding | mitochondrion | - | - | -
PAS_chr2-2_0127_misfold_m: PAS_chr2-2_0127 Misfolding | PAS_chr2-2_0127_folding → PAS_chr2-2_0127_misfolding | mitochondrion | - | - | -
PAS_chr2-2_0127_degradation_misfolding_m: PAS_chr2-2_0127 Misfolding | PAS_chr2-2_0127_misfolding → PAS_chr2-2_0127_subunit | mitochondrion | - | - | -
PAS_chr2-2_0131_folding_p: PAS_chr2-2_0131 folding into p | PAS_chr2-2_0131_peptide → PAS_chr2-2_0131_folding | peroxisome | - | - | -
PAS_chr2-2_0131_misfold_p: PAS_chr2-2_0131 Misfolding | PAS_chr2-2_0131_folding → PAS_chr2-2_0131_misfolding | peroxisome | - | - | -
PAS_chr2-2_0131_degradation_misfolding_p: PAS_chr2-2_0131 Misfolding | PAS_chr2-2_0131_misfolding → PAS_chr2-2_0131_subunit | peroxisome | - | - | -
PAS_chr2-2_0149_folding_n: PAS_chr2-2_0149 folding into n | PAS_chr2-2_0149_peptide → PAS_chr2-2_0149_folding | nucleus | - | - | -
PAS_chr2-2_0149_misfold_n: PAS_chr2-2_0149 Misfolding | PAS_chr2-2_0149_folding → PAS_chr2-2_0149_misfolding | nucleus | - | - | -
PAS_chr2-2_0149_degradation_misfolding_n: PAS_chr2-2_0149 Misfolding | PAS_chr2-2_0149_misfolding → PAS_chr2-2_0149_subunit | nucleus | - | - | -
PAS_chr2-2_0160_degradation_misfolding_c | PAS_chr2-2_0160_misfolding → PAS_chr2-2_0160_subunit | cytoplasm | - | - | -
r_PAS_chr2-2_0160_subunit_degradation | 583 H2O + 583 ATP + PAS_chr2-2_0160_subunit → 583 H+ + 583 Phosphate + 13 L-Glutamine + 16 L-Glutamate + 583 ADP + 10 L-Methionine + 41 L-Serine + 33 L-Alanine + 16 L-Aspartate + 27 Glycine + 16 L-Asparagine + 12 L-Arginine + 2 L-Tryptophan + 27 L-Phenylalanine + 15 L-Lysine + 17 L-Tyrosine + 31 L-Threonine + 7 L-Cysteine + 53 L-Leucine + 8 L-Histidine + 39 L-Valine + 22 L-Proline + 45 L-Isoleucine | cytoplasm | - | - | -
PAS_chr2-2_0160_GLNG_Golgi_N_linked_glycosylation_I_sec_Och1p_complex: PAS chr2-2 0160 GPI G6 M8 GLNG Golgi N linked glycosylation I sec Och1p complex | GDP-D-mannose + PAS_chr2-2_0160_GPI_G6_M8 → GDP + PAS_chr2-2_0160_GPI_G6_M8_GNG_G1 | Golgi | - | - | -
PAS_chr2-2_0160_GLNG_Golgi_N_linked_glycosylation_II_sec_MPOLI_complex: PAS chr2-2 0160 GPI G6 M8 GLNG Golgi N linked glycosylation II sec MPOLI complex | 1.8 GDP-D-mannose + PAS_chr2-2_0160_GPI_G6_M8_GNG_G1 → 1.8 GDP + PAS_chr2-2_0160_GPI_G6_M8_GNG_G2 | Golgi | - | - | -
PAS_chr2-2_0160_GLNG_Golgi_N_linked_glycosylation_III_sec_MPoLII_complex: PAS chr2-2 0160 GPI G6 M8 GLNG Golgi N linked glycosylation III sec MPoLII complex | 6 GDP-D-mannose + PAS_chr2-2_0160_GPI_G6_M8_GNG_G2 → 6 GDP + PAS_chr2-2_0160_GPI_G6_M8_GNG_G3 | Golgi | - | - | -
PAS_chr2-2_0160_GLNG_Golgi_N_linked_glycosylation_II_sec_Mnn2pA_complex: PAS chr2-2 0160 GPI G6 M8 GLNG Golgi N linked glycosylation II sec Mnn2pA complex | 0.2 GDP-D-mannose + PAS_chr2-2_0160_GPI_G6_M8_GNG_G3 → 0.2 GDP + PAS_chr2-2_0160_GPI_G6_M8_GNG_G4 | Golgi | - | - | -
PAS_chr2-2_0160_Mature: PAS_chr2-2_0160_GPI_G6_M8_GNG_G4 Mature | PAS_chr2-2_0160_GPI_G6_M8_GNG_G4 → PAS_chr2-2_0160_GPI_G6_M8_GNG_G4_mature | Golgi | - | - | -
PAS_chr2-2_0160_GLNG_Golgi_N_linked_glycosylation_II_sec_Mnn2pB_complex: PAS chr2-2 0160 GPI G6 M8 GLNG Golgi N linked glycosylation II sec Mnn2pB complex | 0.2 GDP-D-mannose + PAS_chr2-2_0160_GPI_G6_M8_GNG_G3 → 0.2 GDP + PAS_chr2-2_0160_GPI_G6_M8_GNG_G4 | Golgi | - | - | -
PAS_chr2-2_0160_GLNG_Golgi_N_linked_glycosylation_II_sec_Mnn2pC_complex: PAS chr2-2 0160 GPI G6 M8 GLNG Golgi N linked glycosylation II sec Mnn2pC complex | 0.2 GDP-D-mannose + PAS_chr2-2_0160_GPI_G6_M8_GNG_G3 → 0.2 GDP + PAS_chr2-2_0160_GPI_G6_M8_GNG_G4 | Golgi | - | - | -
PAS_chr2-2_0165_folding_m: PAS_chr2-2_0165 folding into m | PAS_chr2-2_0165_peptide → PAS_chr2-2_0165_folding | mitochondrion | - | - | -
PAS_chr2-2_0165_misfold_m: PAS_chr2-2_0165 Misfolding | PAS_chr2-2_0165_folding → PAS_chr2-2_0165_misfolding | mitochondrion | - | - | -
PAS_chr2-2_0165_degradation_misfolding_m: PAS_chr2-2_0165 Misfolding | PAS_chr2-2_0165_misfolding → PAS_chr2-2_0165_subunit | mitochondrion | - | - | -
PAS_chr2-2_0168_folding_m: PAS_chr2-2_0168 folding into m | PAS_chr2-2_0168_peptide → PAS_chr2-2_0168_folding | mitochondrion | - | - | -
PAS_chr2-2_0168_misfold_m: PAS_chr2-2_0168 Misfolding | PAS_chr2-2_0168_folding → PAS_chr2-2_0168_misfolding | mitochondrion | - | - | -
PAS_chr2-2_0168_degradation_misfolding_m: PAS_chr2-2_0168 Misfolding | PAS_chr2-2_0168_misfolding → PAS_chr2-2_0168_subunit | mitochondrion | - | - | -
PAS_chr2-2_0169_misfold_ERAD_sec_Kar2p_complex: PAS chr2-2 0169 ERAD misfold sec Kar2p complex | 2 ATP + 2 H2O + PAS_chr2-2_0169 → 2 ADP + 2 Phosphate + 2 H+ + PAS_chr2-2_0169_misf | endoplasmic reticulum | - | - | -
PAS_chr2-2_0169_ERAD2B | PAS_chr2-2_0169_misf → PAS_chr2-2_0169_misf_G1 | endoplasmic reticulum | - | - | -
PAS_chr2-2_0169_ERAD3B: PAS_chr2-2_0169_ER no real function3 | PAS_chr2-2_0169_misf_G1 → PAS_chr2-2_0169_misf_G2 | endoplasmic reticulum | - | - | -
PAS_chr2-2_0169_ERAD4B: PAS_chr2-2_0169_ER no real function4 | PAS_chr2-2_0169_misf_G2 → PAS_chr2-2_0169_misf_G3 | endoplasmic reticulum | - | - | -
PAS_chr2-2_0169_ERAD5B: PAS chr2-2 0169 GPImisfoldII | PAS_chr2-2_0169_misf_G3 → PAS_chr2-2_0169_misf_G4 | endoplasmic reticulum | - | - | -
PAS_chr2-2_0169_ERADL_sec_Ubc6p_Ubc7p_Yos9p_Hrd1p_Hrd3p_Der1p_Usa1p_complex: PAS_chr2-2_0169_Survaliancecplx formation of misfoled protein_Yos9p_Hrd3p_Hrd1p_Usa1p_Der1p | PAS_chr2-2_0169_misf_G4 → PAS_chr2-2_0169_misf_G5 | endoplasmic reticulum | - | - | -
PAS_chr2-2_0169_cycle_accumulation | PAS_chr2-2_0169_misf → PAS_chr2-2_0169_misf2 | endoplasmic reticulum | - | - | -
PAS_chr2-2_0169_cycle_accumulation_sec_acc_Kar2p_complex: PAS chr2-2 0169 cycle accumulation sec acc kar2p complex | 20 ATP + 20 H2O + PAS_chr2-2_0169_misf2 → 20 ADP + 20 Phosphate + 20 H+ + PAS_chr2-2_0169_misfolding_acc | endoplasmic reticulum | - | - | -
PAS_chr2-2_0169_ERAD7C_sec_Dsk2p_Rad23p_Uba1p_complex: PAS chr2-2 0169 ERAD sec Dsk2p Rad23p Uba1p complex | PAS_chr2-2_0169_misf_G6 → PAS_chr2-2_0169_misfolding | cytoplasm | - | - | -
PAS_chr2-2_0169_degradation_misfolding_c | PAS_chr2-2_0169_misfolding → PAS_chr2-2_0169_subunit | cytoplasm | - | - | -
r_PAS_chr2-2_0169_subunit_degradation | 52 H2O + 52 ATP + PAS_chr2-2_0169_subunit → 52 H+ + 52 Phosphate + 3 L-Glutamate + 52 ADP + L-Methionine + 2 L-Alanine + L-Aspartate + 6 Glycine + 2 L-Asparagine + 2 L-Arginine + L-Tryptophan + 5 L-Phenylalanine + L-Lysine + 2 L-Tyrosine + L-Threonine + L-Cysteine + 3 L-Leucine + 6 L-Histidine + 3 L-Valine + L-Proline | cytoplasm | - | - | -
PAS_chr2-2_0169_COPII_TransM_ERGL1B_sec_Sec12p_Sar1p_Sec23p_Sec24p_Bet1p_Bos1p_complex: PAS_chr2-2_0169_COPII_TransM_ERGL1B_sec_Sec12p_Sar1p_Sec23p_Sec24p_Bet1p_Bos1p_complex Pre budding complex forming for soluble proteins | H2O + GTP + PAS_chr2-2_0169 → Phosphate + H+ + GDP + PAS_chr2-2_0169_COP_coated | endoplasmic reticulum | - | - | -
PAS_chr2-2_0169_COPII_TransM_ERGL1B_sec_Sec12p_Sar1p_Shl23p_Lst1p_Bet1p_Bos1p_complex: PAS_chr2-2_0169_COPII_TransM_ERGL1B_sec_Sec12p_Sar1p_Shl23p_Lst1p_Bet1p_Bos1p_complex Pre budding complex forming for soluble proteins | H2O + GTP + PAS_chr2-2_0169 → Phosphate + H+ + GDP + PAS_chr2-2_0169_COP_coated | endoplasmic reticulum | - | - | -
PAS_chr2-2_0169_Mature: PAS_chr2-2_0169 Mature | PAS_chr2-2_0169 → PAS_chr2-2_0169_mature | Golgi | - | - | -
PAS_chr2-2_0193_degradation_misfolding_c | PAS_chr2-2_0193_misfolding → PAS_chr2-2_0193_subunit | cytoplasm | - | - | -
r_PAS_chr2-2_0193_subunit_degradation | 464 H2O + 464 ATP + PAS_chr2-2_0193_subunit → 464 H+ + 464 Phosphate + 12 L-Glutamine + 10 L-Glutamate + 464 ADP + 10 L-Methionine + 24 L-Serine + 12 L-Alanine + 19 L-Aspartate + 16 Glycine + 16 L-Asparagine + 14 L-Arginine + 10 L-Tryptophan + 25 L-Phenylalanine + 23 L-Lysine + 28 L-Tyrosine + 16 L-Threonine + 9 L-Cysteine + 39 L-Leucine + 8 L-Histidine + 23 L-Valine + 7 L-Proline + 37 L-Isoleucine | cytoplasm | - | - | -
PAS_chr2-2_0193_GLNG_Golgi_N_linked_glycosylation_I_sec_Och1p_complex: PAS chr2-2 0193 M8 GLNG Golgi N linked glycosylation I sec Och1p complex | 2 GDP-D-mannose + PAS_chr2-2_0193_M8 → 2 GDP + PAS_chr2-2_0193_M8_GNG_G1 | Golgi | - | - | -
PAS_chr2-2_0193_GLNG_Golgi_N_linked_glycosylation_II_sec_MPOLI_complex: PAS chr2-2 0193 M8 GLNG Golgi N linked glycosylation II sec MPOLI complex | 3.6 GDP-D-mannose + PAS_chr2-2_0193_M8_GNG_G1 → 3.6 GDP + PAS_chr2-2_0193_M8_GNG_G2 | Golgi | - | - | -
PAS_chr2-2_0193_GLNG_Golgi_N_linked_glycosylation_III_sec_MPoLII_complex: PAS chr2-2 0193 M8 GLNG Golgi N linked glycosylation III sec MPoLII complex | 12 GDP-D-mannose + PAS_chr2-2_0193_M8_GNG_G2 → 12 GDP + PAS_chr2-2_0193_M8_GNG_G3 | Golgi | - | - | -
PAS_chr2-2_0193_GLNG_Golgi_N_linked_glycosylation_II_sec_Mnn2pA_complex: PAS chr2-2 0193 M8 GLNG Golgi N linked glycosylation II sec Mnn2pA complex | 0.4 GDP-D-mannose + PAS_chr2-2_0193_M8_GNG_G3 → 0.4 GDP + PAS_chr2-2_0193_M8_GNG_G4 | Golgi | - | - | -
PAS_chr2-2_0193_Mature: PAS_chr2-2_0193_M8_GNG_G4 Mature | PAS_chr2-2_0193_M8_GNG_G4 → PAS_chr2-2_0193_M8_GNG_G4_mature | Golgi | - | - | -
PAS_chr2-2_0193_GLNG_Golgi_N_linked_glycosylation_II_sec_Mnn2pB_complex: PAS chr2-2 0193 M8 GLNG Golgi N linked glycosylation II sec Mnn2pB complex | 0.4 GDP-D-mannose + PAS_chr2-2_0193_M8_GNG_G3 → 0.4 GDP + PAS_chr2-2_0193_M8_GNG_G4 | Golgi | - | - | -
PAS_chr2-2_0193_GLNG_Golgi_N_linked_glycosylation_II_sec_Mnn2pC_complex: PAS chr2-2 0193 M8 GLNG Golgi N linked glycosylation II sec Mnn2pC complex | 0.4 GDP-D-mannose + PAS_chr2-2_0193_M8_GNG_G3 → 0.4 GDP + PAS_chr2-2_0193_M8_GNG_G4 | Golgi | - | - | -
PAS_chr2-2_0201_degradation_misfolding_c | PAS_chr2-2_0201_misfolding → PAS_chr2-2_0201_subunit | cytoplasm | - | - | -
r_PAS_chr2-2_0201_subunit_degradation | 670 H2O + 670 ATP + PAS_chr2-2_0201_subunit → 670 H+ + 670 Phosphate + 11 L-Glutamine + 39 L-Glutamate + 670 ADP + 13 L-Methionine + 55 L-Serine + 20 L-Alanine + 23 L-Aspartate + 28 Glycine + 31 L-Asparagine + 28 L-Arginine + 10 L-Tryptophan + 38 L-Phenylalanine + 40 L-Lysine + 23 L-Tyrosine + 18 L-Threonine + 10 L-Cysteine + 38 L-Leucine + 13 L-Histidine + 27 L-Valine + 26 L-Proline + 26 L-Isoleucine | cytoplasm | - | - | -
PAS_chr2-2_0201_GLNG_Golgi_N_linked_glycosylation_I_sec_Och1p_complex: PAS chr2-2 0201 M8 GLNG Golgi N linked glycosylation I sec Och1p complex | 2 GDP-D-mannose + PAS_chr2-2_0201_M8 → 2 GDP + PAS_chr2-2_0201_M8_GNG_G1 | Golgi | - | - | -
PAS_chr2-2_0201_GLNG_Golgi_N_linked_glycosylation_II_sec_MPOLI_complex: PAS chr2-2 0201 M8 GLNG Golgi N linked glycosylation II sec MPOLI complex | 3.6 GDP-D-mannose + PAS_chr2-2_0201_M8_GNG_G1 → 3.6 GDP + PAS_chr2-2_0201_M8_GNG_G2 | Golgi | - | - | -
PAS_chr2-2_0201_GLNG_Golgi_N_linked_glycosylation_III_sec_MPoLII_complex: PAS chr2-2 0201 M8 GLNG Golgi N linked glycosylation III sec MPoLII complex | 12 GDP-D-mannose + PAS_chr2-2_0201_M8_GNG_G2 → 12 GDP + PAS_chr2-2_0201_M8_GNG_G3 | Golgi | - | - | -
PAS_chr2-2_0201_GLNG_Golgi_N_linked_glycosylation_II_sec_Mnn2pA_complex: PAS chr2-2 0201 M8 GLNG Golgi N linked glycosylation II sec Mnn2pA complex | 0.4 GDP-D-mannose + PAS_chr2-2_0201_M8_GNG_G3 → 0.4 GDP + PAS_chr2-2_0201_M8_GNG_G4 | Golgi | - | - | -
PAS_chr2-2_0201_Mature: PAS_chr2-2_0201_M8_GNG_G4 Mature | PAS_chr2-2_0201_M8_GNG_G4 → PAS_chr2-2_0201_M8_GNG_G4_mature | Golgi | - | - | -
PAS_chr2-2_0201_GLNG_Golgi_N_linked_glycosylation_II_sec_Mnn2pB_complex: PAS chr2-2 0201 M8 GLNG Golgi N linked glycosylation II sec Mnn2pB complex | 0.4 GDP-D-mannose + PAS_chr2-2_0201_M8_GNG_G3 → 0.4 GDP + PAS_chr2-2_0201_M8_GNG_G4 | Golgi | - | - | -
PAS_chr2-2_0201_GLNG_Golgi_N_linked_glycosylation_II_sec_Mnn2pC_complex: PAS chr2-2 0201 M8 GLNG Golgi N linked glycosylation II sec Mnn2pC complex | 0.4 GDP-D-mannose + PAS_chr2-2_0201_M8_GNG_G3 → 0.4 GDP + PAS_chr2-2_0201_M8_GNG_G4 | Golgi | - | - | -
PAS_chr2-2_0209_folding_m: PAS_chr2-2_0209 folding into m | PAS_chr2-2_0209_peptide → PAS_chr2-2_0209_folding | mitochondrion | - | - | -
PAS_chr2-2_0209_misfold_m: PAS_chr2-2_0209 Misfolding | PAS_chr2-2_0209_folding → PAS_chr2-2_0209_misfolding | mitochondrion | - | - | -
PAS_chr2-2_0209_degradation_misfolding_m: PAS_chr2-2_0209 Misfolding | PAS_chr2-2_0209_misfolding → PAS_chr2-2_0209_subunit | mitochondrion | - | - | -
PAS_chr2-2_0220_degradation_misfolding_c | PAS_chr2-2_0220_misfolding → PAS_chr2-2_0220_subunit | cytoplasm | - | - | -
r_PAS_chr2-2_0220_subunit_degradation | 226 H2O + 226 ATP + PAS_chr2-2_0220_subunit → 226 H+ + 226 Phosphate + 6 L-Glutamine + 16 L-Glutamate + 226 ADP + L-Methionine + 11 L-Serine + 16 L-Alanine + 10 L-Aspartate + 12 Glycine + 5 L-Asparagine + 5 L-Arginine + 3 L-Tryptophan + 11 L-Phenylalanine + 11 L-Lysine + 4 L-Tyrosine + 9 L-Threonine + 2 L-Cysteine + 19 L-Leucine + 2 L-Histidine + 13 L-Valine + 9 L-Proline + 10 L-Isoleucine | cytoplasm | - | - | -
PAS_chr2-2_0220_GLOG_Golgi_O_linked_manosylation_I_sec_KTR_complex: PAS chr2-2 0220 OG M1 GLOG Golgi O linked manosylation I sec KTR complex | 2 GDP-D-mannose + PAS_chr2-2_0220_OG_M1 → 2 GDP + PAS_chr2-2_0220_OG_M1_GOG_G1 | Golgi | - | - | -
PAS_chr2-2_0220_Mature: PAS_chr2-2_0220_OG_M1_GOG_G1 Mature | PAS_chr2-2_0220_OG_M1_GOG_G1 → PAS_chr2-2_0220_OG_M1_GOG_G1_mature | Golgi | - | - | -
PAS_chr2-2_0230_degradation_misfolding_c | PAS_chr2-2_0230_misfolding → PAS_chr2-2_0230_subunit | cytoplasm | - | - | -
r_PAS_chr2-2_0230_subunit_degradation | 1254 H2O + 1254 ATP + PAS_chr2-2_0230_subunit → 1254 H+ + 1254 Phosphate + 27 L-Glutamine + 48 L-Glutamate + 1254 ADP + 26 L-Methionine + 91 L-Serine + 85 L-Alanine + 41 L-Aspartate + 62 Glycine + 38 L-Asparagine + 34 L-Arginine + 9 L-Tryptophan + 46 L-Phenylalanine + 59 L-Lysine + 24 L-Tyrosine + 59 L-Threonine + 14 L-Cysteine + 93 L-Leucine + 16 L-Histidine + 82 L-Valine + 44 L-Proline + 68 L-Isoleucine | cytoplasm | - | - | -
PAS_chr2-2_0230_GLNG_Golgi_N_linked_glycosylation_I_sec_Och1p_complex: PAS chr2-2 0230 OG M1 M8 GLNG Golgi N linked glycosylation I sec Och1p complex | 2 GDP-D-mannose + PAS_chr2-2_0230_OG_M1_M8 → 2 GDP + PAS_chr2-2_0230_OG_M1_M8_GNG_G1 | Golgi | - | - | -
PAS_chr2-2_0230_GLNG_Golgi_N_linked_glycosylation_II_sec_MPOLI_complex: PAS chr2-2 0230 OG M1 M8 GLNG Golgi N linked glycosylation II sec MPOLI complex | 3.6 GDP-D-mannose + PAS_chr2-2_0230_OG_M1_M8_GNG_G1 → 3.6 GDP + PAS_chr2-2_0230_OG_M1_M8_GNG_G2 | Golgi | - | - | -
PAS_chr2-2_0230_GLNG_Golgi_N_linked_glycosylation_III_sec_MPoLII_complex: PAS chr2-2 0230 OG M1 M8 GLNG Golgi N linked glycosylation III sec MPoLII complex | 12 GDP-D-mannose + PAS_chr2-2_0230_OG_M1_M8_GNG_G2 → 12 GDP + PAS_chr2-2_0230_OG_M1_M8_GNG_G3 | Golgi | - | - | -
PAS_chr2-2_0230_GLNG_Golgi_N_linked_glycosylation_II_sec_Mnn2pA_complex: PAS chr2-2 0230 OG M1 M8 GLNG Golgi N linked glycosylation II sec Mnn2pA complex | 0.4 GDP-D-mannose + PAS_chr2-2_0230_OG_M1_M8_GNG_G3 → 0.4 GDP + PAS_chr2-2_0230_OG_M1_M8_GNG_G4 | Golgi | - | - | -
PAS_chr2-2_0230_GLOG_Golgi_O_linked_manosylation_I_sec_KTR_complex: PAS chr2-2 0230 OG M1 M8 GNG G4 GLOG Golgi O linked manosylation I sec KTR complex | 2 GDP-D-mannose + PAS_chr2-2_0230_OG_M1_M8_GNG_G4 → 2 GDP + PAS_chr2-2_0230_OG_M1_M8_GNG_G4_GOG_G1 | Golgi | - | - | -
PAS_chr2-2_0230_Mature: PAS_chr2-2_0230_OG_M1_M8_GNG_G4_GOG_G1 Mature | PAS_chr2-2_0230_OG_M1_M8_GNG_G4_GOG_G1 → PAS_chr2-2_0230_OG_M1_M8_GNG_G4_GOG_G1_mature | Golgi | - | - | -
PAS_chr2-2_0230_GLNG_Golgi_N_linked_glycosylation_II_sec_Mnn2pB_complex: PAS chr2-2 0230 OG M1 M8 GLNG Golgi N linked glycosylation II sec Mnn2pB complex | 0.4 GDP-D-mannose + PAS_chr2-2_0230_OG_M1_M8_GNG_G3 → 0.4 GDP + PAS_chr2-2_0230_OG_M1_M8_GNG_G4 | Golgi | - | - | -
PAS_chr2-2_0230_GLNG_Golgi_N_linked_glycosylation_II_sec_Mnn2pC_complex: PAS chr2-2 0230 OG M1 M8 GLNG Golgi N linked glycosylation II sec Mnn2pC complex | 0.4 GDP-D-mannose + PAS_chr2-2_0230_OG_M1_M8_GNG_G3 → 0.4 GDP + PAS_chr2-2_0230_OG_M1_M8_GNG_G4 | Golgi | - | - | -
PAS_chr2-2_0235_folding_m: PAS_chr2-2_0235 folding into m | PAS_chr2-2_0235_peptide → PAS_chr2-2_0235_folding | mitochondrion | - | - | -
PAS_chr2-2_0235_misfold_m: PAS_chr2-2_0235 Misfolding | PAS_chr2-2_0235_folding → PAS_chr2-2_0235_misfolding | mitochondrion | - | - | -
PAS_chr2-2_0235_degradation_misfolding_m: PAS_chr2-2_0235 Misfolding | PAS_chr2-2_0235_misfolding → PAS_chr2-2_0235_subunit | mitochondrion | - | - | -
PAS_chr2-2_0245_folding_m: PAS_chr2-2_0245 folding into m | PAS_chr2-2_0245_peptide → PAS_chr2-2_0245_folding | mitochondrion | - | - | -
PAS_chr2-2_0245_misfold_m: PAS_chr2-2_0245 Misfolding | PAS_chr2-2_0245_folding → PAS_chr2-2_0245_misfolding | mitochondrion | - | - | -
PAS_chr2-2_0245_degradation_misfolding_m: PAS_chr2-2_0245 Misfolding | PAS_chr2-2_0245_misfolding → PAS_chr2-2_0245_subunit | mitochondrion | - | - | -
PAS_chr2-2_0252_misfold_ERAD_sec_Kar2p_complex: PAS chr2-2 0252 ERAD misfold sec Kar2p complex | 7 ATP + 7 H2O + PAS_chr2-2_0252 → 7 ADP + 7 Phosphate + 7 H+ + PAS_chr2-2_0252_misf | endoplasmic reticulum | - | - | -
PAS_chr2-2_0252_ERAD2B | PAS_chr2-2_0252_misf → PAS_chr2-2_0252_misf_G1 | endoplasmic reticulum | - | - | -
PAS_chr2-2_0252_ERAD3B: PAS_chr2-2_0252_ER no real function3 | PAS_chr2-2_0252_misf_G1 → PAS_chr2-2_0252_misf_G2 | endoplasmic reticulum | - | - | -
PAS_chr2-2_0252_ERAD4B: PAS_chr2-2_0252_ER no real function4 | PAS_chr2-2_0252_misf_G2 → PAS_chr2-2_0252_misf_G3 | endoplasmic reticulum | - | - | -
PAS_chr2-2_0252_ERAD5B: PAS chr2-2 0252 GPImisfoldII | PAS_chr2-2_0252_misf_G3 → PAS_chr2-2_0252_misf_G4 | endoplasmic reticulum | - | - | -
PAS_chr2-2_0252_ERADM_sec_Ubc6p_Ubc7p_Hrd1p_Hrd3p_Der1p_complex: PAS chr2-2 0252 sec Ubc6p Ubc7p Hrd1p Hrd3p Der1p complex | PAS_chr2-2_0252_misf_G4 → PAS_chr2-2_0252_misf_G5 | endoplasmic reticulum | - | - | -
PAS_chr2-2_0252_ERADM2_sec_Ubc6p_Ubc7p_Doa10p_complex | PAS_chr2-2_0252_misf_G4 → PAS_chr2-2_0252_misf_G5 | endoplasmic reticulum | - | - | -
PAS_chr2-2_0252_cycle_accumulation | PAS_chr2-2_0252_misf → PAS_chr2-2_0252_misf2 | endoplasmic reticulum | - | - | -
PAS_chr2-2_0252_cycle_accumulation_sec_acc_Kar2p_complex: PAS chr2-2 0252 cycle accumulation sec acc kar2p complex | 70 ATP + 70 H2O + PAS_chr2-2_0252_misf2 → 70 ADP + 70 Phosphate + 70 H+ + PAS_chr2-2_0252_misfolding_acc | endoplasmic reticulum | - | - | -
PAS_chr2-2_0252_ERAD7C_sec_Dsk2p_Rad23p_Uba1p_complex: PAS chr2-2 0252 ERAD sec Dsk2p Rad23p Uba1p complex | PAS_chr2-2_0252_misf_G6 → PAS_chr2-2_0252_misfolding | cytoplasm | - | - | -
PAS_chr2-2_0252_degradation_misfolding_c | PAS_chr2-2_0252_misfolding → PAS_chr2-2_0252_subunit | cytoplasm | - | - | -
r_PAS_chr2-2_0252_subunit_degradation | 340 H2O + 340 ATP + PAS_chr2-2_0252_subunit → 340 H+ + 340 Phosphate + 6 L-Glutamine + 11 L-Glutamate + 340 ADP + 5 L-Methionine + 11 L-Serine + 16 L-Alanine + 9 L-Aspartate + 16 Glycine + 10 L-Asparagine + 13 L-Arginine + 9 L-Tryptophan + 18 L-Phenylalanine + 8 L-Lysine + 21 L-Tyrosine + 12 L-Threonine + 4 L-Cysteine + 39 L-Leucine + 11 L-Histidine + 20 L-Valine + 5 L-Proline + 19 L-Isoleucine | cytoplasm | - | - | -
PAS_chr2-2_0252_COPII_TransM_ERGL1B_sec_Sec12p_Sar1p_Sec23p_Sec24p_Bet1p_Bos1p_complex: PAS_chr2-2_0252_COPII_TransM_ERGL1B_sec_Sec12p_Sar1p_Sec23p_Sec24p_Bet1p_Bos1p_complex Pre budding complex forming for soluble proteins | H2O + GTP + PAS_chr2-2_0252 → Phosphate + H+ + GDP + PAS_chr2-2_0252_COP_coated | endoplasmic reticulum | - | - | -
PAS_chr2-2_0252_COPII_TransM_ERGL1B_sec_Sec12p_Sar1p_Shl23p_Lst1p_Bet1p_Bos1p_complex: PAS_chr2-2_0252_COPII_TransM_ERGL1B_sec_Sec12p_Sar1p_Shl23p_Lst1p_Bet1p_Bos1p_complex Pre budding complex forming for soluble proteins | H2O + GTP + PAS_chr2-2_0252 → Phosphate + H+ + GDP + PAS_chr2-2_0252_COP_coated | endoplasmic reticulum | - | - | -
PAS_chr2-2_0252_Mature: PAS_chr2-2_0252 Mature | PAS_chr2-2_0252 → PAS_chr2-2_0252_mature | Golgi | - | - | -
PAS_chr2-2_0266_misfold_ERAD_sec_Kar2p_complex: PAS chr2-2 0266 ERAD misfold sec Kar2p complex | 2 ATP + 2 H2O + PAS_chr2-2_0266 → 2 ADP + 2 Phosphate + 2 H+ + PAS_chr2-2_0266_misf | endoplasmic reticulum | - | - | -
PAS_chr2-2_0266_ERAD2B | PAS_chr2-2_0266_misf → PAS_chr2-2_0266_misf_G1 | endoplasmic reticulum | - | - | -
PAS_chr2-2_0266_ERAD3B: PAS_chr2-2_0266_ER no real function3 | PAS_chr2-2_0266_misf_G1 → PAS_chr2-2_0266_misf_G2 | endoplasmic reticulum | - | - | -
PAS_chr2-2_0266_ERAD4B: PAS_chr2-2_0266_ER no real function4 | PAS_chr2-2_0266_misf_G2 → PAS_chr2-2_0266_misf_G3 | endoplasmic reticulum | - | - | -
PAS_chr2-2_0266_ERAD5B: PAS chr2-2 0266 GPImisfoldII | PAS_chr2-2_0266_misf_G3 → PAS_chr2-2_0266_misf_G4 | endoplasmic reticulum | - | - | -
PAS_chr2-2_0266_ERADL_sec_Ubc6p_Ubc7p_Yos9p_Hrd1p_Hrd3p_Der1p_Usa1p_complex: PAS_chr2-2_0266_Survaliancecplx formation of misfoled protein_Yos9p_Hrd3p_Hrd1p_Usa1p_Der1p | PAS_chr2-2_0266_misf_G4 → PAS_chr2-2_0266_misf_G5 | endoplasmic reticulum | - | - | -
PAS_chr2-2_0266_cycle_accumulation | PAS_chr2-2_0266_misf → PAS_chr2-2_0266_misf2 | endoplasmic reticulum | - | - | -
PAS_chr2-2_0266_cycle_accumulation_sec_acc_Kar2p_complex: PAS chr2-2 0266 cycle accumulation sec acc kar2p complex | 20 ATP + 20 H2O + PAS_chr2-2_0266_misf2 → 20 ADP + 20 Phosphate + 20 H+ + PAS_chr2-2_0266_misfolding_acc | endoplasmic reticulum | - | - | -
PAS_chr2-2_0266_ERAD7C_sec_Dsk2p_Rad23p_Uba1p_complex: PAS chr2-2 0266 ERAD sec Dsk2p Rad23p Uba1p complex | PAS_chr2-2_0266_misf_G6 → PAS_chr2-2_0266_misfolding | cytoplasm | - | - | -
PAS_chr2-2_0266_degradation_misfolding_c | PAS_chr2-2_0266_misfolding → PAS_chr2-2_0266_subunit | cytoplasm | - | - | -
r_PAS_chr2-2_0266_subunit_degradation | 68 H2O + 68 ATP + PAS_chr2-2_0266_subunit → 68 H+ + 68 Phosphate + L-Glutamine + 68 ADP + 2 L-Methionine + 4 L-Serine + 4 L-Alanine + L-Aspartate + 6 Glycine + 2 L-Asparagine + 3 L-Arginine + 6 L-Phenylalanine + 3 L-Lysine + 3 L-Tyrosine + L-Cysteine + 3 L-Leucine + 2 L-Histidine + 5 L-Valine + 5 L-Proline + 3 L-Isoleucine | cytoplasm | - | - | -
PAS_chr2-2_0266_COPII_TransM_ERGL1B_sec_Sec12p_Sar1p_Sec23p_Sec24p_Bet1p_Bos1p_complex: PAS_chr2-2_0266_COPII_TransM_ERGL1B_sec_Sec12p_Sar1p_Sec23p_Sec24p_Bet1p_Bos1p_complex Pre budding complex forming for soluble proteins | H2O + GTP + PAS_chr2-2_0266 → Phosphate + H+ + GDP + PAS_chr2-2_0266_COP_coated | endoplasmic reticulum | - | - | -
PAS_chr2-2_0266_COPII_TransM_ERGL1B_sec_Sec12p_Sar1p_Shl23p_Lst1p_Bet1p_Bos1p_complex: PAS_chr2-2_0266_COPII_TransM_ERGL1B_sec_Sec12p_Sar1p_Shl23p_Lst1p_Bet1p_Bos1p_complex Pre budding complex forming for soluble proteins | H2O + GTP + PAS_chr2-2_0266 → Phosphate + H+ + GDP + PAS_chr2-2_0266_COP_coated | endoplasmic reticulum | - | - | -
PAS_chr2-2_0266_Mature: PAS_chr2-2_0266 Mature | PAS_chr2-2_0266 → PAS_chr2-2_0266_mature | Golgi | - | - | -
PAS_chr2-2_0272_folding_p: PAS_chr2-2_0272 folding into p | PAS_chr2-2_0272_peptide → PAS_chr2-2_0272_folding | peroxisome | - | - | -
PAS_chr2-2_0272_misfold_p: PAS_chr2-2_0272 Misfolding | PAS_chr2-2_0272_folding → PAS_chr2-2_0272_misfolding | peroxisome | - | - | -
PAS_chr2-2_0272_degradation_misfolding_p: PAS_chr2-2_0272 Misfolding | PAS_chr2-2_0272_misfolding → PAS_chr2-2_0272_subunit | peroxisome | - | - | -
PAS_chr2-2_0276_folding_vm: PAS_chr2-2_0276 folding into vm | PAS_chr2-2_0276_peptide → PAS_chr2-2_0276_folding | vacuolar membrane | - | - | -
PAS_chr2-2_0276_misfold_vm: PAS_chr2-2_0276 Misfolding | PAS_chr2-2_0276_folding → PAS_chr2-2_0276_misfolding | vacuolar membrane | - | - | -
PAS_chr2-2_0276_degradation_misfolding_vm: PAS_chr2-2_0276 Misfolding | PAS_chr2-2_0276_misfolding → PAS_chr2-2_0276_subunit | vacuolar membrane | - | - | -
PAS_chr2-2_0278_folding_m: PAS_chr2-2_0278 folding into m | PAS_chr2-2_0278_peptide → PAS_chr2-2_0278_folding | mitochondrion | - | - | -
PAS_chr2-2_0278_misfold_m: PAS_chr2-2_0278 Misfolding | PAS_chr2-2_0278_folding → PAS_chr2-2_0278_misfolding | mitochondrion | - | - | -
PAS_chr2-2_0278_degradation_misfolding_m: PAS_chr2-2_0278 Misfolding | PAS_chr2-2_0278_misfolding → PAS_chr2-2_0278_subunit | mitochondrion | - | - | -
PAS_chr2-2_0279_folding_p: PAS_chr2-2_0279 folding into p | PAS_chr2-2_0279_peptide → PAS_chr2-2_0279_folding | peroxisome | - | - | -
PAS_chr2-2_0279_misfold_p: PAS_chr2-2_0279 Misfolding | PAS_chr2-2_0279_folding → PAS_chr2-2_0279_misfolding | peroxisome | - | - | -
PAS_chr2-2_0279_degradation_misfolding_p: PAS_chr2-2_0279 Misfolding | PAS_chr2-2_0279_misfolding → PAS_chr2-2_0279_subunit | peroxisome | - | - | -
PAS_chr2-2_0283_folding_m: PAS_chr2-2_0283 folding into m | PAS_chr2-2_0283_peptide → PAS_chr2-2_0283_folding | mitochondrion | - | - | -
PAS_chr2-2_0283_misfold_m: PAS_chr2-2_0283 Misfolding | PAS_chr2-2_0283_folding → PAS_chr2-2_0283_misfolding | mitochondrion | - | - | -
PAS_chr2-2_0283_degradation_misfolding_m: PAS_chr2-2_0283 Misfolding | PAS_chr2-2_0283_misfolding → PAS_chr2-2_0283_subunit | mitochondrion | - | - | -
PAS_chr2-2_0286_degradation_misfolding_c | PAS_chr2-2_0286_misfolding → PAS_chr2-2_0286_subunit | cytoplasm | - | - | -
r_PAS_chr2-2_0286_subunit_degradation | 968 H2O + 968 ATP + PAS_chr2-2_0286_subunit → 968 H+ + 968 Phosphate + 20 L-Glutamine + 41 L-Glutamate + 968 ADP + 16 L-Methionine + 59 L-Serine + 45 L-Alanine + 35 L-Aspartate + 36 Glycine + 38 L-Asparagine + 36 L-Arginine + 18 L-Tryptophan + 36 L-Phenylalanine + 53 L-Lysine + 32 L-Tyrosine + 36 L-Threonine + 16 L-Cysteine + 82 L-Leucine + 16 L-Histidine + 51 L-Valine + 36 L-Proline + 44 L-Isoleucine | cytoplasm | - | - | -
PAS_chr2-2_0286_GLNG_Golgi_N_linked_glycosylation_I_sec_Och1p_complex: PAS chr2-2 0286 M8 GLNG Golgi N linked glycosylation I sec Och1p complex | GDP-D-mannose + PAS_chr2-2_0286_M8 → GDP + PAS_chr2-2_0286_M8_GNG_G1 | Golgi | - | - | -
PAS_chr2-2_0286_GLNG_Golgi_N_linked_glycosylation_II_sec_MPOLI_complex: PAS chr2-2 0286 M8 GLNG Golgi N linked glycosylation II sec MPOLI complex | 1.8 GDP-D-mannose + PAS_chr2-2_0286_M8_GNG_G1 → 1.8 GDP + PAS_chr2-2_0286_M8_GNG_G2 | Golgi | - | - | -
PAS_chr2-2_0286_GLNG_Golgi_N_linked_glycosylation_III_sec_MPoLII_complex: PAS chr2-2 0286 M8 GLNG Golgi N linked glycosylation III sec MPoLII complex | 6 GDP-D-mannose + PAS_chr2-2_0286_M8_GNG_G2 → 6 GDP + PAS_chr2-2_0286_M8_GNG_G3 | Golgi | - | - | -
PAS_chr2-2_0286_GLNG_Golgi_N_linked_glycosylation_II_sec_Mnn2pA_complex: PAS chr2-2 0286 M8 GLNG Golgi N linked glycosylation II sec Mnn2pA complex | 0.2 GDP-D-mannose + PAS_chr2-2_0286_M8_GNG_G3 → 0.2 GDP + PAS_chr2-2_0286_M8_GNG_G4 | Golgi | - | - | -
PAS_chr2-2_0286_Mature: PAS_chr2-2_0286_M8_GNG_G4 Mature | PAS_chr2-2_0286_M8_GNG_G4 → PAS_chr2-2_0286_M8_GNG_G4_mature | Golgi | - | - | -
PAS_chr2-2_0286_GLNG_Golgi_N_linked_glycosylation_II_sec_Mnn2pB_complex: PAS chr2-2 0286 M8 GLNG Golgi N linked glycosylation II sec Mnn2pB complex | 0.2 GDP-D-mannose + PAS_chr2-2_0286_M8_GNG_G3 → 0.2 GDP + PAS_chr2-2_0286_M8_GNG_G4 | Golgi | - | - | -
PAS_chr2-2_0286_GLNG_Golgi_N_linked_glycosylation_II_sec_Mnn2pC_complex: PAS chr2-2 0286 M8 GLNG Golgi N linked glycosylation II sec Mnn2pC complex | 0.2 GDP-D-mannose + PAS_chr2-2_0286_M8_GNG_G3 → 0.2 GDP + PAS_chr2-2_0286_M8_GNG_G4 | Golgi | - | - | -